One subsystem of Lactobacillus rhamnosus Lc 705 (Tjmoutinho/Lactobacillus), a genome-scale metabolic model of Lacticaseibacillus rhamnosus Lc 705: 3 reactions and 2 genes.
The model file names no subsystems; reactions are grouped by the subsystem or pathway that their identifiers have in BiGG, VMH, KEGG or MetaCyc, so a group may be only a fragment of its pathway.

1. 4-hydroxy-5-phenyltetrahydro-1,3-oxazin-2-one:NAD+ oxidoreductase, EC 1.1.1.1
   NAD + 4-Hydroxy-5-phenyltetrahydro-1,3-oxazin-2-one <=> NADH + H+ + 5-Phenyl-1,3-oxazinane-2,4-dione  (cytosol)
   Genes: 568704_._3_._peg_._2474 or 568704_._3_._peg_._699

2. alcophosphamide:NAD+ oxidoreductase, EC 1.1.1.1
   NADH + H+ + Aldophosphamide <=> NAD + Alcophosphamide  (cytosol)
   Genes: 568704_._3_._peg_._2474 or 568704_._3_._peg_._699

3. 2-phenyl-1,3-propanediol monocarbamate:NAD+ oxidoreductase, EC 1.1.1.1
   NAD + 2-Phenyl-1,3-propanediol monocarbamate <=> NADH + H+ + 3-Carbamoyl-2-phenylpropionaldehyde  (cytosol)
   Genes: 568704_._3_._peg_._2474 or 568704_._3_._peg_._699

Genes: 568704_._3_._peg_._2474, 568704_._3_._peg_._699

Subsystem: Drug metabolism - cytochrome P450